Ecoli2011-iJO1366 (ankueken/network_reduction_by_balanced_complexes): Transport, Outer Membrane Porin (part 3 of 4)
Organism: Escherichia coli str. K-12 substr. MG1655
536 reactions and 7 genes.

266. D-glucuronat transport via diffusion (extracellular to periplasm) (GLCURtex_b)
   D-Glucuronate [periplasm] → D-Glucuronate [extracellular]
   Genes: phoE [b0241] or ompF [b0929] or ompN [b1377] or ompC [b2215]

267. glucose transport via diffusion (extracellular to periplasm) (GLCtex_f)
   D-Glucose [extracellular] → D-Glucose [periplasm]
   Genes: phoE [b0241] or ompF [b0929] or ompN [b1377] or ompC [b2215]

268. glucose transport via diffusion (extracellular to periplasm) (GLCtex_b)
   D-Glucose [periplasm] → D-Glucose [extracellular]
   Genes: phoE [b0241] or ompF [b0929] or ompN [b1377] or ompC [b2215]

269. L-glutamine transport via diffusion (extracellular to periplasm) (GLNtex_f)
   L-Glutamine [extracellular] → L-Glutamine [periplasm]
   Genes: phoE [b0241] or ompF [b0929] or ompN [b1377] or ompC [b2215]

270. L-glutamine transport via diffusion (extracellular to periplasm) (GLNtex_b)
   L-Glutamine [periplasm] → L-Glutamine [extracellular]
   Genes: phoE [b0241] or ompF [b0929] or ompN [b1377] or ompC [b2215]

271. L-glutamate transport via diffusion (extracellular to periplasm) (GLUtex_f)
   L-Glutamate [extracellular] → L-Glutamate [periplasm]
   Genes: phoE [b0241] or ompF [b0929] or ompN [b1377] or ompC [b2215]

272. L-glutamate transport via diffusion (extracellular to periplasm) (GLUtex_b)
   L-Glutamate [periplasm] → L-Glutamate [extracellular]
   Genes: phoE [b0241] or ompF [b0929] or ompN [b1377] or ompC [b2215]

273. Glyceraldehyde transport via diffusion (extracellular to periplasm) (GLYALDtex_f)
   D-Glyceraldehyde [extracellular] → D-Glyceraldehyde [periplasm]
   Genes: phoE [b0241] or ompF [b0929] or ompN [b1377] or ompC [b2215]

274. Glyceraldehyde transport via diffusion (extracellular to periplasm) (GLYALDtex_b)
   D-Glyceraldehyde [periplasm] → D-Glyceraldehyde [extracellular]
   Genes: phoE [b0241] or ompF [b0929] or ompN [b1377] or ompC [b2215]

275. Glycine betaine transport via diffusion (extracellular to periplasm) (GLYBtex_f)
   Glycine betaine [extracellular] → Glycine betaine [periplasm]
   Genes: phoE [b0241] or ompF [b0929] or ompN [b1377] or ompC [b2215]

276. Glycine betaine transport via diffusion (extracellular to periplasm) (GLYBtex_b)
   Glycine betaine [periplasm] → Glycine betaine [extracellular]
   Genes: phoE [b0241] or ompF [b0929] or ompN [b1377] or ompC [b2215]

277. Glycerol-2-phosphate transport via diffusion (extracellular to periplasm) (GLYC2Ptex_f)
   Glycerol 2-phosphate [extracellular] → Glycerol 2-phosphate [periplasm]
   Genes: ompC [b2215] or phoE [b0241] or ompF [b0929] or ompN [b1377]

278. Glycerol-2-phosphate transport via diffusion (extracellular to periplasm) (GLYC2Ptex_b)
   Glycerol 2-phosphate [periplasm] → Glycerol 2-phosphate [extracellular]
   Genes: ompC [b2215] or phoE [b0241] or ompF [b0929] or ompN [b1377]

279. Glycerol-3-phosphate transport via diffusion (extracellular to periplasm) (GLYC3Ptex_f)
   Glycerol 3-phosphate [extracellular] → Glycerol 3-phosphate [periplasm]
   Genes: phoE [b0241] or ompF [b0929] or ompN [b1377] or ompC [b2215]

280. Glycerol-3-phosphate transport via diffusion (extracellular to periplasm) (GLYC3Ptex_b)
   Glycerol 3-phosphate [periplasm] → Glycerol 3-phosphate [extracellular]
   Genes: phoE [b0241] or ompF [b0929] or ompN [b1377] or ompC [b2215]

281. D-glycerate transport via diffusion (extracellular to periplasm) (GLYCAtex_f)
   (R)-Glycerate [extracellular] → (R)-Glycerate [periplasm]
   Genes: phoE [b0241] or ompF [b0929] or ompN [b1377] or ompC [b2215]

282. D-glycerate transport via diffusion (extracellular to periplasm) (GLYCAtex_b)
   (R)-Glycerate [periplasm] → (R)-Glycerate [extracellular]
   Genes: phoE [b0241] or ompF [b0929] or ompN [b1377] or ompC [b2215]

283. glycolate transport via diffusion (extracellular to periplasm) (GLYCLTtex_f)
   Glycolate [extracellular] → Glycolate [periplasm]
   Genes: phoE [b0241] or ompF [b0929] or ompN [b1377] or ompC [b2215]

284. glycolate transport via diffusion (extracellular to periplasm) (GLYCLTtex_b)
   Glycolate [periplasm] → Glycolate [extracellular]
   Genes: phoE [b0241] or ompF [b0929] or ompN [b1377] or ompC [b2215]

285. glycerol transport via diffusion (extracellular to periplasm) (GLYCtex_f)
   Glycerol [extracellular] → Glycerol [periplasm]
   Genes: phoE [b0241] or ompF [b0929] or ompN [b1377] or ompC [b2215]

286. glycerol transport via diffusion (extracellular to periplasm) (GLYCtex_b)
   Glycerol [periplasm] → Glycerol [extracellular]
   Genes: phoE [b0241] or ompF [b0929] or ompN [b1377] or ompC [b2215]

287. Glycine transport via diffusion (extracellular to periplasm) (GLYtex_f)
   Glycine [extracellular] → Glycine [periplasm]
   Genes: phoE [b0241] or ompF [b0929] or ompN [b1377] or ompC [b2215]

288. Glycine transport via diffusion (extracellular to periplasm) (GLYtex_b)
   Glycine [periplasm] → Glycine [extracellular]
   Genes: phoE [b0241] or ompF [b0929] or ompN [b1377] or ompC [b2215]

289. GMP transport via diffusion (extracellular to periplasm) (GMPtex_f)
   GMP [extracellular] → GMP [periplasm]
   Genes: ompN [b1377] or ompC [b2215] or phoE [b0241] or ompF [b0929]

290. GMP transport via diffusion (extracellular to periplasm) (GMPtex_b)
   GMP [periplasm] → GMP [extracellular]
   Genes: ompN [b1377] or ompC [b2215] or phoE [b0241] or ompF [b0929]

291. guanosine transport via diffusion (extracellular to periplasm) (GSNtex_f)
   Guanosine [extracellular] → Guanosine [periplasm]
   Genes: phoE [b0241] or ompF [b0929] or ompN [b1377] or ompC [b2215]

292. guanosine transport via diffusion (extracellular to periplasm) (GSNtex_b)
   Guanosine [periplasm] → Guanosine [extracellular]
   Genes: phoE [b0241] or ompF [b0929] or ompN [b1377] or ompC [b2215]

293. glutathione (ox) transport via diffusion (extracellular to periplasm) (GTHOXtex_f)
   Oxidized glutathione [extracellular] → Oxidized glutathione [periplasm]
   Genes: phoE [b0241] or ompF [b0929] or ompN [b1377] or ompC [b2215]

294. glutathione (ox) transport via diffusion (extracellular to periplasm) (GTHOXtex_b)
   Oxidized glutathione [periplasm] → Oxidized glutathione [extracellular]
   Genes: phoE [b0241] or ompF [b0929] or ompN [b1377] or ompC [b2215]

295. glutathione transport via diffusion (extracellular to periplasm) (GTHRDtex_f)
   Reduced glutathione [extracellular] → Reduced glutathione [periplasm]
   Genes: phoE [b0241] or ompF [b0929] or ompN [b1377] or ompC [b2215]

296. glutathione transport via diffusion (extracellular to periplasm) (GTHRDtex_b)
   Reduced glutathione [periplasm] → Reduced glutathione [extracellular]
   Genes: phoE [b0241] or ompF [b0929] or ompN [b1377] or ompC [b2215]

297. h2s transport via diffusion (extracellular to periplasm) (H2Stex_f)
   Hydrogen sulfide [extracellular] → Hydrogen sulfide [periplasm]
   Genes: phoE [b0241] or ompF [b0929] or ompN [b1377] or ompC [b2215]

298. h2s transport via diffusion (extracellular to periplasm) (H2Stex_b)
   Hydrogen sulfide [periplasm] → Hydrogen sulfide [extracellular]
   Genes: phoE [b0241] or ompF [b0929] or ompN [b1377] or ompC [b2215]

299. hydrogen transport via diffusion (extracellular to periplasm) (H2tex_f)
   H2 [extracellular] → H2 [periplasm]
   Genes: phoE [b0241] or ompF [b0929] or ompN [b1377] or ompC [b2215]

300. hydrogen transport via diffusion (extracellular to periplasm) (H2tex_b)
   H2 [periplasm] → H2 [extracellular]
   Genes: phoE [b0241] or ompF [b0929] or ompN [b1377] or ompC [b2215]

301. 3-hydroxycinnamic acid transport via diffusion (extracellular to periplasm) (HCINNMtex_f)
   3-hydroxycinnamic acid [extracellular] → 3-hydroxycinnamic acid [periplasm]
   Genes: phoE [b0241] or ompF [b0929] or ompN [b1377] or ompC [b2215]

302. 3-hydroxycinnamic acid transport via diffusion (extracellular to periplasm) (HCINNMtex_b)
   3-hydroxycinnamic acid [periplasm] → 3-hydroxycinnamic acid [extracellular]
   Genes: phoE [b0241] or ompF [b0929] or ompN [b1377] or ompC [b2215]

303. mercury (Hg+2) transport via diffusion (extracellular to periplasm) (HG2tex_f)
   Hg2+ [extracellular] → Hg2+ [periplasm]
   Genes: phoE [b0241] or ompF [b0929] or ompN [b1377] or ompC [b2215]

304. mercury (Hg+2) transport via diffusion (extracellular to periplasm) (HG2tex_b)
   Hg2+ [periplasm] → Hg2+ [extracellular]
   Genes: phoE [b0241] or ompF [b0929] or ompN [b1377] or ompC [b2215]

305. L-histidine transport via diffusion (extracellular to periplasm) (HIStex_f)
   L-Histidine [extracellular] → L-Histidine [periplasm]
   Genes: phoE [b0241] or ompF [b0929] or ompN [b1377] or ompC [b2215]

306. L-histidine transport via diffusion (extracellular to periplasm) (HIStex_b)
   L-Histidine [periplasm] → L-Histidine [extracellular]
   Genes: phoE [b0241] or ompF [b0929] or ompN [b1377] or ompC [b2215]

307. L-homoserine transport via diffusion (extracellular to periplasm) (HOMtex_f)
   L-Homoserine [extracellular] → L-Homoserine [periplasm]
   Genes: phoE [b0241] or ompF [b0929] or ompN [b1377] or ompC [b2215]

308. L-homoserine transport via diffusion (extracellular to periplasm) (HOMtex_b)
   L-Homoserine [periplasm] → L-Homoserine [extracellular]
   Genes: phoE [b0241] or ompF [b0929] or ompN [b1377] or ompC [b2215]

309. 3-(3-hydroxyphenyl)propionate transport via diffusion (extracellular to periplasm) (HPPPNtex_f)
   3-(3-hydroxy-phenyl)propionate [extracellular] → 3-(3-hydroxy-phenyl)propionate [periplasm]
   Genes: ompF [b0929] or ompN [b1377] or ompC [b2215] or phoE [b0241]

310. 3-(3-hydroxyphenyl)propionate transport via diffusion (extracellular to periplasm) (HPPPNtex_b)
   3-(3-hydroxy-phenyl)propionate [periplasm] → 3-(3-hydroxy-phenyl)propionate [extracellular]
   Genes: ompF [b0929] or ompN [b1377] or ompC [b2215] or phoE [b0241]

311. Hexanoate transport via diffusion (extracellular to periplasm) (HXAtex_f)
   Hexanoate (n-C6:0) [extracellular] → Hexanoate (n-C6:0) [periplasm]
   Genes: ompC [b2215] or phoE [b0241] or ompF [b0929] or ompN [b1377]

312. Hexanoate transport via diffusion (extracellular to periplasm) (HXAtex_b)
   Hexanoate (n-C6:0) [periplasm] → Hexanoate (n-C6:0) [extracellular]
   Genes: ompC [b2215] or phoE [b0241] or ompF [b0929] or ompN [b1377]

313. Hypoxanthine transport via diffusion (extracellular to periplasm) (HYXNtex_f)
   Hypoxanthine [extracellular] → Hypoxanthine [periplasm]
   Genes: phoE [b0241] or ompF [b0929] or ompN [b1377] or ompC [b2215]

314. Hypoxanthine transport via diffusion (extracellular to periplasm) (HYXNtex_b)
   Hypoxanthine [periplasm] → Hypoxanthine [extracellular]
   Genes: phoE [b0241] or ompF [b0929] or ompN [b1377] or ompC [b2215]

315. L-idonate transport via diffusion (extracellular to periplasm) (IDONtex_f)
   L-Idonate [extracellular] → L-Idonate [periplasm]
   Genes: phoE [b0241] or ompF [b0929] or ompN [b1377] or ompC [b2215]

316. L-idonate transport via diffusion (extracellular to periplasm) (IDONtex_b)
   L-Idonate [periplasm] → L-Idonate [extracellular]
   Genes: phoE [b0241] or ompF [b0929] or ompN [b1377] or ompC [b2215]

317. L-isoleucine transport via diffusion (extracellular to periplasm) (ILEtex_f)
   L-Isoleucine [extracellular] → L-Isoleucine [periplasm]
   Genes: phoE [b0241] or ompF [b0929] or ompN [b1377] or ompC [b2215]

318. L-isoleucine transport via diffusion (extracellular to periplasm) (ILEtex_b)
   L-Isoleucine [periplasm] → L-Isoleucine [extracellular]
   Genes: phoE [b0241] or ompF [b0929] or ompN [b1377] or ompC [b2215]

319. IMP transport via diffusion (extracellular to periplasm) (IMPtex_f)
   IMP [extracellular] → IMP [periplasm]
   Genes: phoE [b0241] or ompF [b0929] or ompN [b1377] or ompC [b2215]

320. IMP transport via diffusion (extracellular to periplasm) (IMPtex_b)
   IMP [periplasm] → IMP [extracellular]
   Genes: phoE [b0241] or ompF [b0929] or ompN [b1377] or ompC [b2215]

321. Indole transport via diffusion (extracellular to periplasm) (INDOLEtex_f)
   Indole [extracellular] → Indole [periplasm]
   Genes: phoE [b0241] or ompF [b0929] or ompN [b1377] or ompC [b2215]

322. Indole transport via diffusion (extracellular to periplasm) (INDOLEtex_b)
   Indole [periplasm] → Indole [extracellular]
   Genes: phoE [b0241] or ompF [b0929] or ompN [b1377] or ompC [b2215]

323. inositol transport via diffusion (extracellular to periplasm) (INSTtex_f)
   myo-Inositol [extracellular] → myo-Inositol [periplasm]
   Genes: phoE [b0241] or ompF [b0929] or ompN [b1377] or ompC [b2215]

324. inositol transport via diffusion (extracellular to periplasm) (INSTtex_b)
   myo-Inositol [periplasm] → myo-Inositol [extracellular]
   Genes: phoE [b0241] or ompF [b0929] or ompN [b1377] or ompC [b2215]

325. isethionate transport via diffusion (extracellular to periplasm) (ISETACtex_f)
   Isethionic acid [extracellular] → Isethionic acid [periplasm]
   Genes: phoE [b0241] or ompF [b0929] or ompN [b1377] or ompC [b2215]

326. isethionate transport via diffusion (extracellular to periplasm) (ISETACtex_b)
   Isethionic acid [periplasm] → Isethionic acid [extracellular]
   Genes: phoE [b0241] or ompF [b0929] or ompN [b1377] or ompC [b2215]

327. potassium transport via diffusion (extracellular to periplasm) (Ktex_f)
   potassium [extracellular] → potassium [periplasm]
   Genes: phoE [b0241] or ompF [b0929] or ompN [b1377] or ompC [b2215]

328. potassium transport via diffusion (extracellular to periplasm) (Ktex_b)
   potassium [periplasm] → potassium [extracellular]
   Genes: phoE [b0241] or ompF [b0929] or ompN [b1377] or ompC [b2215]

329. L-lactate transport via diffusion (extracellular to periplasm) (L-LACtex_f)
   L-Lactate [extracellular] → L-Lactate [periplasm]
   Genes: ompF [b0929] or ompN [b1377] or ompC [b2215] or phoE [b0241]

330. L-lactate transport via diffusion (extracellular to periplasm) (L-LACtex_b)
   L-Lactate [periplasm] → L-Lactate [extracellular]
   Genes: ompF [b0929] or ompN [b1377] or ompC [b2215] or phoE [b0241]

331. L-alanyl-D-glutamate transport via diffusion (extracellular to periplasm) (LALADGLUtex_f)
   L-alanine-D-glutamate [extracellular] → L-alanine-D-glutamate [periplasm]
   Genes: ompC [b2215] or ompN [b1377] or phoE [b0241] or ompF [b0929]

332. L-alanyl-D-glutamate transport via diffusion (extracellular to periplasm) (LALADGLUtex_b)
   L-alanine-D-glutamate [periplasm] → L-alanine-D-glutamate [extracellular]
   Genes: ompC [b2215] or ompN [b1377] or phoE [b0241] or ompF [b0929]

333. L-alanyl-L-glutamate transport via diffusion (extracellular to periplasm) (LALALGLUtex_f)
   L-alanine-L-glutamate [extracellular] → L-alanine-L-glutamate [periplasm]
   Genes: ompC [b2215] or ompN [b1377] or phoE [b0241] or ompF [b0929]

334. L-alanyl-L-glutamate transport via diffusion (extracellular to periplasm) (LALALGLUtex_b)
   L-alanine-L-glutamate [periplasm] → L-alanine-L-glutamate [extracellular]
   Genes: ompC [b2215] or ompN [b1377] or phoE [b0241] or ompF [b0929]

335. Lactose transport via diffusion (extracellular to periplasm) (LCTStex_f)
   Lactose [extracellular] → Lactose [periplasm]
   Genes: phoE [b0241] or ompF [b0929] or ompN [b1377] or ompC [b2215]

336. Lactose transport via diffusion (extracellular to periplasm) (LCTStex_b)
   Lactose [periplasm] → Lactose [extracellular]
   Genes: phoE [b0241] or ompF [b0929] or ompN [b1377] or ompC [b2215]

337. L-leucine transport via diffusion (extracellular to periplasm) (LEUtex_f)
   L-Leucine [extracellular] → L-Leucine [periplasm]
   Genes: phoE [b0241] or ompF [b0929] or ompN [b1377] or ompC [b2215]

338. L-leucine transport via diffusion (extracellular to periplasm) (LEUtex_b)
   L-Leucine [periplasm] → L-Leucine [extracellular]
   Genes: phoE [b0241] or ompF [b0929] or ompN [b1377] or ompC [b2215]

339. lipoate transport via diffusion (extracellular to periplasm) (LIPOtex_f)
   Lipoate [extracellular] → Lipoate [periplasm]
   Genes: ompN [b1377] or ompC [b2215] or ompF [b0929] or phoE [b0241]

340. lipoate transport via diffusion (extracellular to periplasm) (LIPOtex_b)
   Lipoate [periplasm] → Lipoate [extracellular]
   Genes: ompN [b1377] or ompC [b2215] or ompF [b0929] or phoE [b0241]

341. L-lysine transport via diffusion (extracellular to periplasm) (LYStex_f)
   L-Lysine [extracellular] → L-Lysine [periplasm]
   Genes: phoE [b0241] or ompF [b0929] or ompN [b1377] or ompC [b2215]

342. L-lysine transport via diffusion (extracellular to periplasm) (LYStex_b)
   L-Lysine [periplasm] → L-Lysine [extracellular]
   Genes: phoE [b0241] or ompF [b0929] or ompN [b1377] or ompC [b2215]

343. L-Lyxose transport via diffusion (extracellular to periplasm) (LYXtex_f)
   L-Lyxose [extracellular] → L-Lyxose [periplasm]
   Genes: phoE [b0241] or ompF [b0929] or ompN [b1377] or ompC [b2215]

344. L-Lyxose transport via diffusion (extracellular to periplasm) (LYXtex_b)
   L-Lyxose [periplasm] → L-Lyxose [extracellular]
   Genes: phoE [b0241] or ompF [b0929] or ompN [b1377] or ompC [b2215]

345. D-Malate transport via diffusion (extracellular to periplasm) (MALDtex_f)
   D-Malate [extracellular] → D-Malate [periplasm]
   Genes: ompC [b2215] or ompN [b1377] or phoE [b0241] or ompF [b0929]

346. D-Malate transport via diffusion (extracellular to periplasm) (MALDtex_b)
   D-Malate [periplasm] → D-Malate [extracellular]
   Genes: ompC [b2215] or ompN [b1377] or phoE [b0241] or ompF [b0929]

347. Malate transport via diffusion (extracellular to periplasm) (MALtex_f)
   L-Malate [extracellular] → L-Malate [periplasm]
   Genes: phoE [b0241] or ompF [b0929] or ompN [b1377] or ompC [b2215]

348. Malate transport via diffusion (extracellular to periplasm) (MALtex_b)
   L-Malate [periplasm] → L-Malate [extracellular]
   Genes: phoE [b0241] or ompF [b0929] or ompN [b1377] or ompC [b2215]

349. Mannose 6-phosphate transport via diffusion (extracellular to periplasm) (MAN6Ptex_f)
   D-Mannose 6-phosphate [extracellular] → D-Mannose 6-phosphate [periplasm]
   Genes: phoE [b0241] or ompF [b0929] or ompN [b1377] or ompC [b2215]

350. Mannose 6-phosphate transport via diffusion (extracellular to periplasm) (MAN6Ptex_b)
   D-Mannose 6-phosphate [periplasm] → D-Mannose 6-phosphate [extracellular]
   Genes: phoE [b0241] or ompF [b0929] or ompN [b1377] or ompC [b2215]

351. 2-O-alpha-mannosyl-D-glycerate transport via diffusion (extracellular to periplasm) (MANGLYCtex_f)
   2(alpha-D-Mannosyl)-D-glycerate [extracellular] → 2(alpha-D-Mannosyl)-D-glycerate [periplasm]
   Genes: phoE [b0241] or ompF [b0929] or ompN [b1377] or ompC [b2215]

352. 2-O-alpha-mannosyl-D-glycerate transport via diffusion (extracellular to periplasm) (MANGLYCtex_b)
   2(alpha-D-Mannosyl)-D-glycerate [periplasm] → 2(alpha-D-Mannosyl)-D-glycerate [extracellular]
   Genes: phoE [b0241] or ompF [b0929] or ompN [b1377] or ompC [b2215]

353. D-mannose transport via diffusion (extracellular to periplasm) (MANtex_f)
   D-Mannose [extracellular] → D-Mannose [periplasm]
   Genes: phoE [b0241] or ompF [b0929] or ompN [b1377] or ompC [b2215]

354. D-mannose transport via diffusion (extracellular to periplasm) (MANtex_b)
   D-Mannose [periplasm] → D-Mannose [extracellular]
   Genes: phoE [b0241] or ompF [b0929] or ompN [b1377] or ompC [b2215]

355. melibiose transport via diffusion (extracellular to periplasm) (MELIBtex_f)
   Melibiose [extracellular] → Melibiose [periplasm]
   Genes: phoE [b0241] or ompF [b0929] or ompN [b1377] or ompC [b2215]

356. melibiose transport via diffusion (extracellular to periplasm) (MELIBtex_b)
   Melibiose [periplasm] → Melibiose [extracellular]
   Genes: phoE [b0241] or ompF [b0929] or ompN [b1377] or ompC [b2215]

357. Methanol transport via diffusion (extracellular to periplasm) (MEOHtex_f)
   Methanol [extracellular] → Methanol [periplasm]
   Genes: ompN [b1377] or ompF [b0929] or ompC [b2215] or phoE [b0241]

358. Methanol transport via diffusion (extracellular to periplasm) (MEOHtex_b)
   Methanol [periplasm] → Methanol [extracellular]
   Genes: ompN [b1377] or ompF [b0929] or ompC [b2215] or phoE [b0241]

359. D-methionine transport via diffusion (extracellular to periplasm) (METDtex_f)
   D-Methionine [extracellular] → D-Methionine [periplasm]
   Genes: phoE [b0241] or ompF [b0929] or ompN [b1377] or ompC [b2215]

360. D-methionine transport via diffusion (extracellular to periplasm) (METDtex_b)
   D-Methionine [periplasm] → D-Methionine [extracellular]
   Genes: phoE [b0241] or ompF [b0929] or ompN [b1377] or ompC [b2215]

361. L-methionine S-oxide diffusion (extracellular) (METSOX1tex_f)
   L-Methionine Sulfoxide [extracellular] → L-Methionine Sulfoxide [periplasm]
   Genes: phoE [b0241] or ompF [b0929] or ompN [b1377] or ompC [b2215]

362. L-methionine S-oxide diffusion (extracellular) (METSOX1tex_b)
   L-Methionine Sulfoxide [periplasm] → L-Methionine Sulfoxide [extracellular]
   Genes: phoE [b0241] or ompF [b0929] or ompN [b1377] or ompC [b2215]

363. L-methionine R-oxide diffusion (extracellular) (METSOX2tex_f)
   L-methionine-R-sulfoxide [extracellular] → L-methionine-R-sulfoxide [periplasm]
   Genes: phoE [b0241] or ompF [b0929] or ompN [b1377] or ompC [b2215]

364. L-methionine R-oxide diffusion (extracellular) (METSOX2tex_b)
   L-methionine-R-sulfoxide [periplasm] → L-methionine-R-sulfoxide [extracellular]
   Genes: phoE [b0241] or ompF [b0929] or ompN [b1377] or ompC [b2215]

365. L-methionine transport via diffusion (extracellular to periplasm) (METtex_f)
   L-Methionine [extracellular] → L-Methionine [periplasm]
   Genes: phoE [b0241] or ompF [b0929] or ompN [b1377] or ompC [b2215]

366. L-methionine transport via diffusion (extracellular to periplasm) (METtex_b)
   L-Methionine [periplasm] → L-Methionine [extracellular]
   Genes: phoE [b0241] or ompF [b0929] or ompN [b1377] or ompC [b2215]

367. magnesium (Mg+2) transport via diffusion (extracellular to periplasm) (MG2tex_f)
   magnesium [extracellular] → magnesium [periplasm]
   Genes: phoE [b0241] or ompF [b0929] or ompN [b1377] or ompC [b2215]

368. magnesium (Mg+2) transport via diffusion (extracellular to periplasm) (MG2tex_b)
   magnesium [periplasm] → magnesium [extracellular]
   Genes: phoE [b0241] or ompF [b0929] or ompN [b1377] or ompC [b2215]

369. Minocycline transport via diffusion (extracellular to periplasm) (MINCYCtex_f)
   minocycline [extracellular] → minocycline [periplasm]
   Genes: ompN [b1377] or ompC [b2215] or ompF [b0929] or phoE [b0241]

370. Minocycline transport via diffusion (extracellular to periplasm) (MINCYCtex_b)
   minocycline [periplasm] → minocycline [extracellular]
   Genes: ompN [b1377] or ompC [b2215] or ompF [b0929] or phoE [b0241]

371. S-methyl-L-methionine transport via diffusion (extracellular to periplasm) (MMETtex_f)
   S-Methyl-L-methionine [extracellular] → S-Methyl-L-methionine [periplasm]
   Genes: phoE [b0241] or ompF [b0929] or ompN [b1377] or ompC [b2215]

372. S-methyl-L-methionine transport via diffusion (extracellular to periplasm) (MMETtex_b)
   S-Methyl-L-methionine [periplasm] → S-Methyl-L-methionine [extracellular]
   Genes: phoE [b0241] or ompF [b0929] or ompN [b1377] or ompC [b2215]

373. mannitol transport via diffusion (extracellular to periplasm) (MNLtex_f)
   D-Mannitol [extracellular] → D-Mannitol [periplasm]
   Genes: phoE [b0241] or ompF [b0929] or ompN [b1377] or ompC [b2215]

374. mannitol transport via diffusion (extracellular to periplasm) (MNLtex_b)
   D-Mannitol [periplasm] → D-Mannitol [extracellular]
   Genes: phoE [b0241] or ompF [b0929] or ompN [b1377] or ompC [b2215]

375. Manganese (Mn+2) transport via diffusion (extracellular to periplasm) (MNtex_f)
   Mn2+ [extracellular] → Mn2+ [periplasm]
   Genes: phoE [b0241] or ompF [b0929] or ompN [b1377] or ompC [b2215]

376. Manganese (Mn+2) transport via diffusion (extracellular to periplasm) (MNtex_b)
   Mn2+ [periplasm] → Mn2+ [extracellular]
   Genes: phoE [b0241] or ompF [b0929] or ompN [b1377] or ompC [b2215]

377. molybdate transport via diffusion (extracellular to periplasm) (MOBDtex_f)
   Molybdate [extracellular] → Molybdate [periplasm]
   Genes: phoE [b0241] or ompF [b0929] or ompN [b1377] or ompC [b2215]

378. molybdate transport via diffusion (extracellular to periplasm) (MOBDtex_b)
   Molybdate [periplasm] → Molybdate [extracellular]
   Genes: phoE [b0241] or ompF [b0929] or ompN [b1377] or ompC [b2215]

379. methanesulfonate transport via diffusion (extracellular to periplasm) (MSO3tex_f)
   methanesulfonate [extracellular] → methanesulfonate [periplasm]
   Genes: phoE [b0241] or ompF [b0929] or ompN [b1377] or ompC [b2215]

380. methanesulfonate transport via diffusion (extracellular to periplasm) (MSO3tex_b)
   methanesulfonate [periplasm] → methanesulfonate [extracellular]
   Genes: phoE [b0241] or ompF [b0929] or ompN [b1377] or ompC [b2215]

381. nitrious oxide transport via diffusion (extracellular to periplasm) (N2Otex_f)
   Nitrous oxide [extracellular] → Nitrous oxide [periplasm]
   Genes: phoE [b0241] or ompF [b0929] or ompN [b1377] or ompC [b2215]

382. nitrious oxide transport via diffusion (extracellular to periplasm) (N2Otex_b)
   Nitrous oxide [periplasm] → Nitrous oxide [extracellular]
   Genes: phoE [b0241] or ompF [b0929] or ompN [b1377] or ompC [b2215]

383. Nicotinic acid transport via diffusion (extracellular to periplasm) (NACtex_f)
   Nicotinate [extracellular] → Nicotinate [periplasm]
   Genes: phoE [b0241] or ompF [b0929] or ompN [b1377] or ompC [b2215]

384. Nicotinic acid transport via diffusion (extracellular to periplasm) (NACtex_b)
   Nicotinate [periplasm] → Nicotinate [extracellular]
   Genes: phoE [b0241] or ompF [b0929] or ompN [b1377] or ompC [b2215]

385. nickel transport via diffusion (extracellular to periplasm) (NI2tex_f)
   nickel [extracellular] → nickel [periplasm]
   Genes: phoE [b0241] or ompF [b0929] or ompN [b1377] or ompC [b2215]

386. nickel transport via diffusion (extracellular to periplasm) (NI2tex_b)
   nickel [periplasm] → nickel [extracellular]
   Genes: phoE [b0241] or ompF [b0929] or ompN [b1377] or ompC [b2215]

387. NMN transport via diffusion (extracellular to periplasm) (NMNtex_f)
   NMN [extracellular] → NMN [periplasm]
   Genes: phoE [b0241] or ompF [b0929] or ompN [b1377] or ompC [b2215]

388. NMN transport via diffusion (extracellular to periplasm) (NMNtex_b)
   NMN [periplasm] → NMN [extracellular]
   Genes: phoE [b0241] or ompF [b0929] or ompN [b1377] or ompC [b2215]

389. nitrite transport via diffusion (extracellular to periplasm) (NO2tex_f)
   Nitrite [extracellular] → Nitrite [periplasm]
   Genes: phoE [b0241] or ompF [b0929] or ompN [b1377] or ompC [b2215]

390. nitrite transport via diffusion (extracellular to periplasm) (NO2tex_b)
   Nitrite [periplasm] → Nitrite [extracellular]
   Genes: phoE [b0241] or ompF [b0929] or ompN [b1377] or ompC [b2215]

391. nitrate transport via diffusion (extracellular to periplasm) (NO3tex_f)
   Nitrate [extracellular] → Nitrate [periplasm]
   Genes: ompN [b1377] or phoE [b0241] or ompF [b0929] or ompC [b2215]

392. nitrate transport via diffusion (extracellular to periplasm) (NO3tex_b)
   Nitrate [periplasm] → Nitrate [extracellular]
   Genes: ompN [b1377] or phoE [b0241] or ompF [b0929] or ompC [b2215]

393. nitric oxide transport via diffusion (extracellular to periplasm) (NOtex_f)
   Nitric oxide [extracellular] → Nitric oxide [periplasm]
   Genes: phoE [b0241] or ompF [b0929] or ompN [b1377] or ompC [b2215]

394. nitric oxide transport via diffusion (extracellular to periplasm) (NOtex_b)
   Nitric oxide [periplasm] → Nitric oxide [extracellular]
   Genes: phoE [b0241] or ompF [b0929] or ompN [b1377] or ompC [b2215]

395. superoxide anion transport via diffusion (extracellular to periplasm) (O2Stex_f)
   Superoxide anion [extracellular] → Superoxide anion [periplasm]
   Genes: ompN [b1377] or ompC [b2215] or phoE [b0241] or ompF [b0929]

396. superoxide anion transport via diffusion (extracellular to periplasm) (O2Stex_b)
   Superoxide anion [periplasm] → Superoxide anion [extracellular]
   Genes: ompN [b1377] or ompC [b2215] or phoE [b0241] or ompF [b0929]

397. Octanoate transport via diffusion (extracellular to periplasm) (OCTAtex_f)
   octanoate (n-C8:0) [extracellular] → octanoate (n-C8:0) [periplasm]
   Genes: phoE [b0241] or ompF [b0929] or ompN [b1377] or ompC [b2215]

398. Octanoate transport via diffusion (extracellular to periplasm) (OCTAtex_b)
   octanoate (n-C8:0) [periplasm] → octanoate (n-C8:0) [extracellular]
   Genes: phoE [b0241] or ompF [b0929] or ompN [b1377] or ompC [b2215]

399. ornithine transport via diffusion (extracellular to periplasm) (ORNtex_f)
   Ornithine [extracellular] → Ornithine [periplasm]
   Genes: phoE [b0241] or ompF [b0929] or ompN [b1377] or ompC [b2215]

400. ornithine transport via diffusion (extracellular to periplasm) (ORNtex_b)
   Ornithine [periplasm] → Ornithine [extracellular]
   Genes: phoE [b0241] or ompF [b0929] or ompN [b1377] or ompC [b2215]

401. Orotate transport via diffusion (extracellular to periplasm) (OROTtex_f)
   Orotate [extracellular] → Orotate [periplasm]
   Genes: ompC [b2215] or ompN [b1377] or ompF [b0929] or phoE [b0241]